One subsystem of CLasF17_M15 (abzuniga22/gem3), a genome-scale metabolic model of an organism or community that the file does not name: 15 reactions and 5 genes.
The model file names no subsystems; reactions are grouped by the subsystem or pathway that their identifiers have in BiGG, VMH, KEGG or MetaCyc, so a group may be only a fragment of its pathway.

1. Acetolactate synthase, EC 2.2.1.6
   H+ + 2 Pyruvate -> CO2 + (S)-2-Acetolactate  (_c)

2. Ketol-acid reductoisomerase (2,3-dihydroxy-3-methylbutanoate), EC 1.1.1.383, 1.1.1.86
   NADP+ + (R)-2,3-Dihydroxy-3-methylbutanoate <-> NADPH + H+ + (S)-2-Acetolactate  (_c)
   Genes: VBICanLib130745_1170

3. Dihydroxy-acid dehydratase (2,3-dihydroxy-3-methylbutanoate), EC 4.2.1.9
   (R)-2,3-Dihydroxy-3-methylbutanoate -> H2O + 3-Methyl-2-oxobutanoate  (_c)

4. 2-isopropylmalate synthase, EC 2.3.3.13
   H2O + Acetyl-CoA + 3-Methyl-2-oxobutanoate -> H+ + CoA + 3-Carboxy-3-hydroxy-4-methylpentanoate  (_c)

5. 2-isopropylmalate hydratase, EC 4.2.1.33
   H2O + 2-Isopropylmaleate <-> 3-Carboxy-3-hydroxy-4-methylpentanoate  (_c)
   Genes: VBICanLib130745_0366 or VBICanLib130745_0750

6. Valine transaminase, EC 2.6.1.42, 2.6.1.6
   2-Oxoglutarate + L-Valine <-> L-Glutamate + 3-Methyl-2-oxobutanoate  (_c)

7. Isoleucine transaminase, EC 2.6.1.42
   2-Oxoglutarate + L-Isoleucine <-> L-Glutamate + (S)-3-Methyl-2-oxopentanoate  (_c)

8. Leucine transaminase, EC 2.6.1.42, 2.6.1.6, 2.6.1.67
   2-Oxoglutarate + L-Leucine <-> L-Glutamate + 4-Methyl-2-oxopentanoate  (_c)

9. 3-isopropylmalate dehydrogenase, EC 1.1.1.85
   NAD+ + 3-Carboxy-2-hydroxy-4-methylpentanoate <-> H+ + NADH + 3-Carboxy-4-methyl-2-oxopentanoate  (_c)
   Genes: VBICanLib130745_0834

10. 2-Oxo-4-methyl-3-carboxypentanoate decarboxylation, EC 1.1.1.85
   H+ + 3-Carboxy-4-methyl-2-oxopentanoate -> CO2 + 4-Methyl-2-oxopentanoate  (_c)

11. 3-isopropylmalate dehydratase, EC 4.2.1.33
   3-Carboxy-2-hydroxy-4-methylpentanoate <-> H2O + 2-Isopropylmaleate  (_c)
   Genes: VBICanLib130745_0366 or VBICanLib130745_0750

12. L-threonine deaminase, EC 4.3.1.19
   L-Threonine -> 2-Oxobutanoate + Ammonium  (_c)

13. 2-aceto-2-hydroxybutanoate synthase, EC 2.2.1.6
   H+ + Pyruvate + 2-Oxobutanoate -> CO2 + (S)-2-Aceto-2-hydroxybutanoate  (_c)
   Genes: VBICanLib130745_0020

14. Ketol-acid reductoisomerase (2-Acetolactate), EC 1.1.1.86
   NADPH + H+ + (S)-2-Aceto-2-hydroxybutanoate <-> NADP+ + (R)-2,3-Dihydroxy-3-methylpentanoate  (_c)
   Genes: VBICanLib130745_1170

15. Dihydroxy-acid dehydratase (2,3-dihydroxy-3-methylpentanoate), EC 4.2.1.9
   (R)-2,3-Dihydroxy-3-methylpentanoate -> H2O + (S)-3-Methyl-2-oxopentanoate  (_c)

Genes: VBICanLib130745_0020, VBICanLib130745_0834, VBICanLib130745_0366, VBICanLib130745_0750, VBICanLib130745_1170

Subsystem: Valine, leucine, and isoleucine metabolism